One subsystem of AGORA2 Bacteroides acidifaciens JCM 10556, a genome-scale metabolic model of Bacteroides acidifaciens JCM 10556, version 2.01: 48 reactions and 31 genes.

1. Adenylate Kinase, EC 2.7.4.3
   AMP + ATP <-> 2 ADP  (cytosol)
   Genes: Bacteroides_acidifaciens_JCM_10556__.RAST.CDS.4780

2. Adenylosuccinate Synthase, EC 6.3.4.4
   L-aspartate + GTP + IMP -> N6-(1,2-Dicarboxyethyl)-AMP + GDP + 2 H+ + phosphate  (cytosol)
   Genes: Bacteroides_acidifaciens_JCM_10556__.RAST.CDS.1487 or Bacteroides_acidifaciens_JCM_10556__.RAST.CDS.1485 or Bacteroides_acidifaciens_JCM_10556__.RAST.CDS.1486

3. AMP nucleosidase, EC 3.2.2.4
   AMP + H2O -> Adenine + alpha-D-Ribose 5-phosphate  (cytosol)
   Genes: Bacteroides_acidifaciens_JCM_10556__.RAST.CDS.336

4. Purine-Nucleoside Phosphorylase (Adenosine), EC 2.4.2.1
   Adenosine + phosphate <-> Adenine + alpha-D-Ribose 1-phosphate  (cytosol)
   Genes: Bacteroides_acidifaciens_JCM_10556__.RAST.CDS.1901 or Bacteroides_acidifaciens_JCM_10556__.RAST.CDS.1902 or Bacteroides_acidifaciens_JCM_10556__.RAST.CDS.1670

5. Purine-Nucleoside Phosphorylase (Xanthosine), EC 2.4.2.-, 2.4.2.1
   phosphate + xanthosine <-> alpha-D-Ribose 1-phosphate + Xanthine  (cytosol)
   Genes: Bacteroides_acidifaciens_JCM_10556__.RAST.CDS.1901 or Bacteroides_acidifaciens_JCM_10556__.RAST.CDS.1902 or Bacteroides_acidifaciens_JCM_10556__.RAST.CDS.1670

6. 3, 5-Bisphosphate Nucleotidase, EC 3.1.3.7, 3.1.3.97
   H2O + adenosine 3,5-bismonophosphate(4-) -> AMP + phosphate  (cytosol)
   Genes: Bacteroides_acidifaciens_JCM_10556__.RAST.CDS.1276

7. ATPcytidine 5-Phosphotransferase, EC 2.7.1.213, 2.7.1.48
   ATP + Cytidine -> ADP + CMP + H+  (cytosol)
   Genes: Bacteroides_acidifaciens_JCM_10556__.RAST.CDS.1955 or Bacteroides_acidifaciens_JCM_10556__.RAST.CDS.2256

8. cytidine kinase (GTP), EC 2.7.1.213, 2.7.1.48
   Cytidine + GTP -> CMP + GDP + H+  (cytosol)
   Genes: Bacteroides_acidifaciens_JCM_10556__.RAST.CDS.1955 or Bacteroides_acidifaciens_JCM_10556__.RAST.CDS.2256

9. Cytidylate Kinase (CMP), EC 2.7.4.14, 2.7.4.25
   ATP + CMP <-> ADP + CDP  (cytosol)
   Genes: Bacteroides_acidifaciens_JCM_10556__.RAST.CDS.4096 or Bacteroides_acidifaciens_JCM_10556__.RAST.CDS.3044

10. Nucleoside-Diphosphate Kinase (ATP:CDP), EC 2.7.4.6
   ATP + CDP <-> ADP + CTP  (cytosol)
   Genes: Bacteroides_acidifaciens_JCM_10556__.RAST.CDS.2801

11. ribonucleoside-triphosphate reductase (CTP), EC 1.17.4.2
   CTP + Reduced thioredoxin -> dCTP + H2O + Oxidized thioredoxin  (cytosol)
   Genes: Bacteroides_acidifaciens_JCM_10556__.RAST.CDS.4152 or Bacteroides_acidifaciens_JCM_10556__.RAST.CDS.4153

12. Nucleoside-Diphosphate Kinase (ATP:dCDP), EC 2.7.4.6
   ATP + dCDP <-> ADP + dCTP  (cytosol)
   Genes: Bacteroides_acidifaciens_JCM_10556__.RAST.CDS.2801

13. Cytidylate Kinase (dCMP), EC 2.7.4.13, 2.7.4.14, 2.7.4.25
   ATP + dCMP <-> ADP + dCDP  (cytosol)
   Genes: Bacteroides_acidifaciens_JCM_10556__.RAST.CDS.3044 or Bacteroides_acidifaciens_JCM_10556__.RAST.CDS.4096

14. Deoxyguanylate Kinase (dGMP:ATP), EC 2.7.4.12, 2.7.4.13, 2.7.4.8
   ATP + dGMP <-> ADP + dGDP  (cytosol)
   Genes: Bacteroides_acidifaciens_JCM_10556__.RAST.CDS.4139

15. Nucleoside-Diphosphate Kinase (ATP:dGDP), EC 2.7.4.6
   ATP + dGDP <-> ADP + dGTP  (cytosol)
   Genes: Bacteroides_acidifaciens_JCM_10556__.RAST.CDS.2801

16. Nucleoside triphosphate tripolyhydrolase, EC 3.1.5.1
   dGTP + H2O -> Deoxyguanosine + triphosphate(5-)  (cytosol)
   Genes: Bacteroides_acidifaciens_JCM_10556__.RAST.CDS.5108

17. adenylate kinase (Inorganic triphosphate), EC 2.7.4.3
   AMP + triphosphate(5-) <-> ADP + Diphosphate  (cytosol)
   Genes: Bacteroides_acidifaciens_JCM_10556__.RAST.CDS.4780

18. Deoxyuridine Kinase (ATP:Deoxyuridine), EC 2.7.1.145, 2.7.1.21
   ATP + Deoxyuridine -> ADP + dUMP + H+  (cytosol)
   Genes: Bacteroides_acidifaciens_JCM_10556__.RAST.CDS.3726

19. Thymidylate Synthase, EC 2.1.1.45
   dUMP + 5,10-Methylenetetrahydrofolate -> 7,8-Dihydrofolate + dTMP  (cytosol)
   Genes: Bacteroides_acidifaciens_JCM_10556__.RAST.CDS.4109 or Bacteroides_acidifaciens_JCM_10556__.RAST.CDS.637

20. DTMP Kinase, EC 2.7.4.12, 2.7.4.13, 2.7.4.9
   ATP + dTMP -> ADP + dTDP  (cytosol)

21. Nucleoside-Diphosphate Kinase (ATP:dTDP), EC 2.7.4.6
   ATP + dTDP <-> ADP + dTTP  (cytosol)
   Genes: Bacteroides_acidifaciens_JCM_10556__.RAST.CDS.2801

22. Deoxyuridine Phosphorylase, EC 2.4.2.1, 2.4.2.2, 2.4.2.3, 2.4.2.4
   Deoxyuridine + phosphate <-> 2-Deoxy-D-ribose 1-phosphate + uracil  (cytosol)
   Genes: Bacteroides_acidifaciens_JCM_10556__.RAST.CDS.1901 or Bacteroides_acidifaciens_JCM_10556__.RAST.CDS.1902 or Bacteroides_acidifaciens_JCM_10556__.RAST.CDS.1670

23. IMP Dehydrogenase, EC 1.1.1.205
   H2O + IMP + NAD+ -> H+ + NADH + Xanthosine 5-phosphate  (cytosol)
   Genes: Bacteroides_acidifaciens_JCM_10556__.RAST.CDS.3426

24. GMP Synthase, EC 6.3.5.2
   ATP + L-glutamine + H2O + Xanthosine 5-phosphate -> AMP + L-glutamate + GMP + 2 H+ + Diphosphate  (cytosol)
   Genes: Bacteroides_acidifaciens_JCM_10556__.RAST.CDS.2548 or Bacteroides_acidifaciens_JCM_10556__.RAST.CDS.2547

25. Guanylate Kinase (GMP:ATP), EC 2.7.4.8
   ATP + GMP <-> ADP + GDP  (cytosol)
   Genes: Bacteroides_acidifaciens_JCM_10556__.RAST.CDS.4139

26. guanylate kinase (GMPdATP), EC 2.7.4.8
   dATP + GMP <-> dADP + GDP  (cytosol)
   Genes: Bacteroides_acidifaciens_JCM_10556__.RAST.CDS.4139

27. Nucleoside-Diphosphate Kinase (ATP:dADP), EC 2.7.4.6
   ATP + dADP <-> ADP + dATP  (cytosol)
   Genes: Bacteroides_acidifaciens_JCM_10556__.RAST.CDS.2801

28. ATP:AMP Phosphotransferase Ec:2.7.4.11
   ATP + dAMP(2-) <-> ADP + dADP  (cytosol)
   Genes: Bacteroides_acidifaciens_JCM_10556__.RAST.CDS.4780

29. 5-Nucleotidase (GMP), EC 3.1.3.5
   GMP + H2O -> Guanosine + phosphate  (cytosol)
   Genes: Bacteroides_acidifaciens_JCM_10556__.RAST.CDS.815 or Bacteroides_acidifaciens_JCM_10556__.RAST.CDS.816

30. 5-Nucleotidase (XMP), EC 3.1.3.5
   H2O + Xanthosine 5-phosphate -> phosphate + xanthosine  (cytosol)
   Genes: Bacteroides_acidifaciens_JCM_10556__.RAST.CDS.815 or Bacteroides_acidifaciens_JCM_10556__.RAST.CDS.816

31. Nucleoside-Diphosphate Kinase (ATP:GDP), EC 2.7.4.6
   ATP + GDP <-> ADP + GTP  (cytosol)
   Genes: Bacteroides_acidifaciens_JCM_10556__.RAST.CDS.2801

32. Nucleoside-Diphosphate Kinase (ATP:UDP), EC 2.7.4.6
   ATP + UDP <-> ADP + UTP  (cytosol)
   Genes: Bacteroides_acidifaciens_JCM_10556__.RAST.CDS.2801

33. CTP Synthase (NH3), EC 6.3.4.2
   ATP + Ammonium + UTP -> ADP + CTP + 2 H+ + phosphate  (cytosol)
   Genes: Bacteroides_acidifaciens_JCM_10556__.RAST.CDS.2448

34. UTPcytidine 5-phosphotransferase, EC 2.7.1.48
   Cytidine + UTP -> CMP + H+ + UDP  (cytosol)
   Genes: Bacteroides_acidifaciens_JCM_10556__.RAST.CDS.2256 or Bacteroides_acidifaciens_JCM_10556__.RAST.CDS.1955

35. ribonucleoside-triphosphate reductase (UTP), EC 1.17.4.2
   Reduced thioredoxin + UTP -> dUTP + H2O + Oxidized thioredoxin  (cytosol)
   Genes: Bacteroides_acidifaciens_JCM_10556__.RAST.CDS.4152 or Bacteroides_acidifaciens_JCM_10556__.RAST.CDS.4153

36. Nucleoside-Diphosphate Kinase (ATP:dUDP), EC 2.7.4.6
   ATP + dUDP <-> ADP + dUTP  (cytosol)
   Genes: Bacteroides_acidifaciens_JCM_10556__.RAST.CDS.2801

37. 5-Nucleotidase (dAMP), EC 3.1.3.5, 3.1.3.89
   dAMP(2-) + H2O -> 2-deoxyadenosine + phosphate  (cytosol)
   Genes: Bacteroides_acidifaciens_JCM_10556__.RAST.CDS.816 or Bacteroides_acidifaciens_JCM_10556__.RAST.CDS.815

38. 5-Nucleotidase (AMP), EC 3.1.3.5
   AMP + H2O -> Adenosine + phosphate  (cytosol)
   Genes: Bacteroides_acidifaciens_JCM_10556__.RAST.CDS.815 or Bacteroides_acidifaciens_JCM_10556__.RAST.CDS.816

39. 5-Nucleotidase (dGMP), EC 3.1.3.5, 3.1.3.89
   dGMP + H2O -> Deoxyguanosine + phosphate  (cytosol)
   Genes: Bacteroides_acidifaciens_JCM_10556__.RAST.CDS.816 or Bacteroides_acidifaciens_JCM_10556__.RAST.CDS.815

40. guanosine-3,5-bis(diphosphate) 3-diphosphatase, EC 3.1.7.2
   H2O + Guanosine 3,5-bis(diphosphate) -> GDP + Diphosphate  (cytosol)
   Genes: Bacteroides_acidifaciens_JCM_10556__.RAST.CDS.2945

41. ribonucleoside-triphosphate reductase (ATP), EC 1.17.4.2
   ATP + Reduced thioredoxin -> dATP + H2O + Oxidized thioredoxin  (cytosol)
   Genes: Bacteroides_acidifaciens_JCM_10556__.RAST.CDS.4153 or Bacteroides_acidifaciens_JCM_10556__.RAST.CDS.4152

42. ribonucleoside-triphosphate reductase (GTP), EC 1.17.4.2
   GTP + Reduced thioredoxin -> dGTP + H2O + Oxidized thioredoxin  (cytosol)
   Genes: Bacteroides_acidifaciens_JCM_10556__.RAST.CDS.4153 or Bacteroides_acidifaciens_JCM_10556__.RAST.CDS.4152

43. Sulfate Adenylyltransferase, EC 2.7.7.4
   ATP + H+ + sulfate -> 5-adenylyl sulfate(2-) + Diphosphate  (cytosol)
   Genes: Bacteroides_acidifaciens_JCM_10556__.RAST.CDS.1280 or Bacteroides_acidifaciens_JCM_10556__.RAST.CDS.1281

44. Adenylyl-Sulfate Kinase, EC 2.7.1.25
   5-adenylyl sulfate(2-) + ATP -> ADP + H+ + Phosphoadenosine phosphosulfate  (cytosol)
   Genes: Bacteroides_acidifaciens_JCM_10556__.RAST.CDS.1279

45. Thymidine Kinase (ATP:Thymidine), EC 2.7.1.145, 2.7.1.21
   ATP + Thymidine -> ADP + dTMP + H+  (cytosol)
   Genes: Bacteroides_acidifaciens_JCM_10556__.RAST.CDS.3726

46. uridylate kinase (UMP), EC 2.7.4.22
   ATP + UMP -> ADP + UDP  (cytosol)

47. ITPcytidine 5-phosphotransferase, EC 2.7.4.14
   Cytidine + ITP(3-) -> CMP + H+ + IDP(3-)  (cytosol)
   Genes: Bacteroides_acidifaciens_JCM_10556__.RAST.CDS.4096 or Bacteroides_acidifaciens_JCM_10556__.RAST.CDS.3044

48. Nucleoside-Diphosphate Kinase (ATP:IDP), EC 2.7.4.6
   ATP + IDP(3-) <-> ADP + ITP(3-)  (cytosol)
   Genes: Bacteroides_acidifaciens_JCM_10556__.RAST.CDS.2801

Subsystem: Nucleotide interconversion